L-tryptophan degradation V (side chain pathway) in an organism or community that the file does not name
Subsystem of GCA_000012845.1 (dienerlab/2026_strain_course), a genome-scale metabolic model of an organism or community that the file does not name. It holds 30 reactions and 3 genes.

1. Acetaldehyde:NAD+ oxidoreductase, EC 1.2.1.3
   H2O + NAD + Acetaldehyde -> 2 H+ + NADH + Acetate  (cytosol)
   Genes: CP000140_1_2118
   KEGG R00710; MetaNetX MNXR95749

2. Acetaldehyde:NADP+ oxidoreductase, EC 1.2.1.5
   H2O + NADP + Acetaldehyde -> 2 H+ + NADPH + Acetate  (cytosol)
   Genes: CP000140_1_2118
   KEGG R00711; MetaNetX MNXR95750

3. 3-aminopropanal:NAD+ oxidoreductase, EC 1.2.1.3
   2 H+ + NADH + beta-Alanine <-> H2O + NAD + 3-Aminopropanal  (cytosol)
   Genes: CP000140_1_2118
   KEGG R00904; MetaNetX MNXR95748

4. Glycerol:NAD+ oxidoreductase, EC 1.1.1.21
   NAD + Glycerol <-> H+ + NADH + D-Glyceraldehyde  (cytosol)
   Genes: CP000140_1_1203 or CP000140_1_1806
   KEGG R01036; MetaNetX MNXR95709

5. Phenylacetaldehyde:NAD+ oxidoreductase, EC 1.2.1.5
   H2O + NAD + alpha-Tolualdehyde <-> H+ + NADH + PACT  (cytosol)
   Genes: CP000140_1_2118
   KEGG R02536; MetaNetX MNXR95743

6. Aldehyde:NADP+ oxidoreductase, EC 1.2.1.5
   H2O + NADP + alpha-Tolualdehyde <-> H+ + NADPH + PACT  (cytosol)
   Genes: CP000140_1_2118
   KEGG R02537; MetaNetX MNXR95742

7. 4-Hydroxyphenylacetaldehyde:NAD+ oxidoreductase, EC 1.2.1.29
   H2O + NAD + 4-Hydroxyphenylacetaldehyde <-> 2 H+ + NADH + 4-Hydroxyphenylacetate  (cytosol)
   Genes: CP000140_1_2118
   MetaNetX MNXR95004

8. 4-Hydroxyphenylacetaldehyde:NADP+ oxidoreductase, EC 1.2.1.5
   H2O + NADP + 4-Hydroxyphenylacetaldehyde <-> 2 H+ + NADPH + 4-Hydroxyphenylacetate  (cytosol)
   Genes: CP000140_1_2118
   MetaNetX MNXR95016

9. 3,4-Dihydroxyphenylacetaldehyde:NAD+ oxidoreductase, EC 1.2.1.29
   H2O + NAD + Protocatechuatealdehyde <-> 2 H+ + NADH + Homoprotocatechuate  (cytosol)
   Genes: CP000140_1_2118
   KEGG R03300; MetaNetX MNXR94831

10. 3,4-Dihydroxyphenylacetaldehyde:NADP+ oxidoreductase, EC 1.2.1.5
   H2O + NADP + Protocatechuatealdehyde <-> 2 H+ + NADPH + Homoprotocatechuate  (cytosol)
   Genes: CP000140_1_2118
   KEGG R03302; MetaNetX MNXR94839

11. 3,4-Dihydroxymandelaldehyde:NAD+ oxidoreductase, EC 1.2.1.3
   H2O + NAD + 3,4-Dihydroxymandelaldehyde <-> 2 H+ + NADH + Dihydroxymandelic acid  (cytosol)
   Genes: CP000140_1_2118
   KEGG R04882; MetaNetX MNXR109188

12. 3,4-Dihydroxymandelaldehyde:NADP+ oxidoreductase, EC 1.2.1.5
   H2O + NADP + 3,4-Dihydroxymandelaldehyde <-> 2 H+ + NADPH + Dihydroxymandelic acid  (cytosol)
   Genes: CP000140_1_2118
   KEGG R04883; MetaNetX MNXR109189

13. 3-Methoxy-4-hydroxyphenylacetaldehyde:NAD+ oxidoreductase, EC 1.2.1.5
   H2O + NAD + 3-Methoxy-4-hydroxyphenylacetaldehyde <-> 2 H+ + NADH + Homovanillate  (cytosol)
   Genes: CP000140_1_2118
   KEGG R04888; MetaNetX MNXR109194

14. 3-Methoxy-4-hydroxyphenylacetaldehyde:NADP+ oxidoreductase, EC 1.2.1.5
   H2O + NADP + 3-Methoxy-4-hydroxyphenylacetaldehyde <-> 2 H+ + NADPH + Homovanillate  (cytosol)
   Genes: CP000140_1_2118
   KEGG R04889; MetaNetX MNXR109195

15. 3-Methoxy-4-hydroxyphenylglycolaldehyde:NAD+ oxidoreductase, EC 1.2.1.3
   H2O + NAD + 3-Methoxy-4-hydroxyphenylglycolaldehyde <-> 2 H+ + NADH + Vanillylmandelic acid  (cytosol)
   Genes: CP000140_1_2118
   KEGG R04891; MetaNetX MNXR109196

16. 3-Methoxy-4-hydroxyphenylglycolaldehyde:NADP+ oxidoreductase, EC 1.2.1.5
   H2O + NADP + 3-Methoxy-4-hydroxyphenylglycolaldehyde <-> 2 H+ + NADPH + Vanillylmandelic acid  (cytosol)
   Genes: CP000140_1_2118
   KEGG R04892; MetaNetX MNXR109197

17. 3-Methylimidazole acetaldehyde:NAD+ oxidoreductase, EC 1.2.1.5
   H2O + NAD + Methylimidazoleacetaldehyde <-> 2 H+ + NADH + Methylimidazoleacetate  (cytosol)
   Genes: CP000140_1_2118
   KEGG R04996; MetaNetX MNXR109276

18. Chloral:NAD(P)+ oxidoreductase, EC 1.2.1.5
   NAD + Chloral hydrate -> 2 H+ + NADH + Trichloroacetate  (cytosol)
   Genes: CP000140_1_2118
   KEGG R07104; MetaNetX MNXR110812

19. aldehyde dehydrogenase [NAD(P)+], EC 1.2.1.5
   H2O + NAD + Butanal -> 2 H+ + NADH + Butyrate  (cytosol)
   Genes: CP000140_1_2118

20. aldehyde dehydrogenase (indole-3-acetaldehyde, NADP), mitochondrial, EC 1.2.1.5
   H2O + NADP + Indoleacetaldehyde <-> 2 H+ + NADPH + Indoleacetate  (cytosol)
   Genes: CP000140_1_2118

21. aldehyde dehydrogenase [NAD(P)+], EC 1.2.1.5
   H2O + NAD + Decanal <-> 2 H+ + NADH + Decanoate  (cytosol)
   Genes: CP000140_1_2118
   MetaNetX MNXR120268

22. aldehyde dehydrogenase [NAD(P)+], EC 1.2.1.5
   H2O + NAD + Dodecanal <-> 2 H+ + NADH + ddca  (cytosol)
   Genes: CP000140_1_2118
   MetaNetX MNXR120269

23. aldehyde dehydrogenase [NAD(P)+], EC 1.2.1.5
   H2O + NAD + tetradecanal <-> 2 H+ + NADH + Myristic acid  (cytosol)
   Genes: CP000140_1_2118

24. aldehyde dehydrogenase [NAD(P)+], EC 1.2.1.5
   H2O + NAD + pentanal <-> 2 H+ + NADH + Valerate  (cytosol)
   Genes: CP000140_1_2118

25. aldehyde dehydrogenase [NAD(P)+], EC 1.2.1.5
   H2O + NAD + hexanal <-> 2 H+ + NADH + Hexanoate  (cytosol)
   Genes: CP000140_1_2118

26. aldehyde dehydrogenase [NAD(P)+], EC 1.2.1.5
   H2O + NAD + Heptanal <-> 2 H+ + NADH + HPA  (cytosol)
   Genes: CP000140_1_2118

27. aldehyde dehydrogenase [NAD(P)+], EC 1.2.1.5
   H2O + NAD + nonanal <-> 2 H+ + NADH + Nonanoate  (cytosol)
   Genes: CP000140_1_2118

28. carboxyphosphamide:NAD+ oxidoreductase, EC 1.2.1.5
   H2O + NAD + Aldophosphamide <-> 2 H+ + NADH + Carboxyphosphamide  (cytosol)
   Genes: CP000140_1_2118
   KEGG R08282; MetaNetX MNXR111837

29. carboxyphosphamide:NADP+ oxidoreductase, EC 1.2.1.5
   H2O + NADP + Aldophosphamide <-> 2 H+ + NADPH + Carboxyphosphamide  (cytosol)
   Genes: CP000140_1_2118
   KEGG R08283; MetaNetX MNXR111838

30. 3-carbamoyl-2-phenylpropionaldehyde:NAD+ oxidoreductase, EC 1.2.1.5
   H2O + NAD + 3-Carbamoyl-2-phenylpropionaldehyde <-> 2 H+ + NADH + 3-Carbamoyl-2-phenylpropionic acid  (cytosol)
   Genes: CP000140_1_2118
   KEGG R08307; MetaNetX MNXR111859

Genes: CP000140_1_2118, CP000140_1_1203, CP000140_1_1806